Lactobacillus casei KL1-Liu (Tjmoutinho/Lactobacillus): genome-scale metabolic model of Lacticaseibacillus casei
File 1582.26.xml in the GitHub repository Tjmoutinho/Lactobacillus.

The model has 1095 reactions, 1147 metabolites and 594 genes. Metabolites by compartment: cytosol 1043, extracellular 104.
The model file names no subsystems; reactions are grouped by the subsystem or pathway that their identifiers have in BiGG, VMH, KEGG or MetaCyc, so a group may be only a fragment of its pathway.

Subsystems (reactions, genes):
- Reactions with no subsystem: 292, 214
- Transport: 110, 116
- Exchange and demand reactions: 105, 0
- Purine metabolism: 52, 39
- Pyrimidine metabolism: 45, 37
- Glycolysis / Gluconeogenesis: 23, 34
- Glycine, serine and threonine metabolism: 20, 21
- Pentose phosphate pathway: 18, 21
- Galactose metabolism: 17, 26
- Histidine metabolism: 15, 15
- Porphyrin and chlorophyll metabolism: 14, 3
- Valine, leucine and isoleucine degradation: 13, 5
- Alanine, aspartate and glutamate metabolism: 13, 13
- Fatty acid biosynthesis: 12, 5
- Amino sugar and nucleotide sugar metabolism: 12, 14
- Starch and sucrose metabolism: 11, 18
- Pantothenate and CoA biosynthesis: 11, 7
- Arginine and proline metabolism: 11, 8
- One carbon pool by folate: 11, 7
- Pyruvate metabolism: 11, 20
- Cysteine and methionine metabolism: 10, 12
- Glycerophospholipid metabolism: 10, 9
- Nicotinate and nicotinamide metabolism: 10, 9
- Pentose and glucuronate interconversions: 9, 10
- Terpenoid backbone biosynthesis: 9, 11
- Lysine biosynthesis: 8, 6
- Propanoate metabolism: 8, 11
- Peptidoglycan biosynthesis: 7, 5
- Thiamine metabolism: 7, 8
- Phenylalanine, tyrosine and tryptophan biosynthesis: 7, 10
- Glyoxylate and dicarboxylate metabolism: 7, 8
- Naphthalene degradation: 7, 3
- Ubiquinone and other terpenoid-quinone biosynthesis: 7, 5
- Primary bile acid biosynthesis: 6, 3
- Vitamin B6 metabolism: 6, 4
- Fatty acid elongation: 6, 1
- Anthocyanin biosynthesis: 6, 1
- Fructose and mannose metabolism: 6, 8
- Glutathione metabolism: 5, 5
- Methane metabolism: 4, 6
- Streptomycin biosynthesis: 4, 6
- Atrazine degradation: 4, 2
- Retinol metabolism: 4, 3
- Folate biosynthesis: 4, 2
- Citrate cycle (TCA cycle): 3, 2
- beta-Alanine metabolism: 3, 4
- Glycerolipid metabolism: 3, 5
- Ascorbate and aldarate metabolism: 3, 5
- Taurine and hypotaurine metabolism: 3, 4
- Inositol phosphate metabolism: 3, 3
- Geraniol degradation: 3, 1
- Riboflavin metabolism: 3, 2
- Carbon fixation in photosynthetic organisms: 3, 3
- Chloroalkane and chloroalkene degradation: 3, 3
- Drug metabolism - cytochrome P450: 3, 2
- Butanoate metabolism: 3, 3
- Tryptophan metabolism: 3, 2
- D-Glutamine and D-glutamate metabolism: 3, 3
- Limonene and pinene degradation: 2, 1
- glycerol-3-phosphate to cytochrome bo oxidase electron transfer: 2, 1
- Phenylalanine metabolism: 2, 5
- Fatty Acid Degradation: 2, 3
- Steroid biosynthesis: 2, 1
- Sphingolipid metabolism: 2, 3
- Arachidonic acid metabolism: 2, 1
- Ether lipid metabolism: 2, 1
- Polycyclic aromatic hydrocarbon degradation: 2, 1
- Lysine degradation: 2, 1
- D-Alanine metabolism: 2, 2
- Carotenoid biosynthesis: 2, 2
- Benzoate degradation: 2, 2
- long-chain fatty acid activation: 2, 1
- Drug metabolism - other enzymes: 2, 2
- C5-Branched dibasic acid metabolism: 2, 2
- Tyrosine metabolism: 2, 4
- superpathway of chorismate metabolism: 2, 0
- Biosynthesis of siderophore group nonribosomal peptides: 1, 1
- S-adenosyl-L-methionine cycle I: 1, 1
- superpathway of purines degradation in plants: 1, 1
- superpathway of (Kdo)2-lipid A biosynthesis: 1, 1
- (aminomethyl)phosphonate degradation: 1, 2
- Phosphonate and phosphinate metabolism: 1, 1
- 2-deoxy-D-glucose 6-phosphate degradation: 1, 1
- pyruvate fermentation to opines: 1, 1
- fructan biosynthesis: 1, 2
- glycerol degradation I: 1, 2
- citrate lyase activation: 1, 1
- Clavulanic acid biosynthesis: 1, 1
- Synthesis and degradation of ketone bodies: 1, 1
- Lipoic acid metabolism: 1, 1
- succinoglycan biosynthesis: 1, 1
- Selenocompound metabolism: 1, 2
- superoxide radicals degradation: 1, 1
- Flavone and flavonol biosynthesis: 1, 1
- rubber biosynthesis: 1, 1
- Nitrogen metabolism: 1, 1
- sophoraflavanone G biosynthesis: 1, 1
- glycerol degradation V: 1, 3
- heterolactic fermentation: 1, 2
- ATP biosynthesis: 1, 5
- Lipopolysaccharide biosynthesis: 1, 1
- superpathway of methylglyoxal degradation: 1, 2
- dibenzothiophene desulfurization: 1, 6
- Cyanoamino acid metabolism: 1, 1
- ophiobolin F biosynthesis: 1, 3
- Metabolism of xenobiotics by cytochrome P450: 1, 2
- Glycosphingolipid biosynthesis - ganglio series: 1, 1
- vicianin bioactivation: 1, 1
- L-lysine biosynthesis V: 1, 1
- superpathway of cytosolic glycolysis (plants), pyruvate dehydrogenase and TCA cycle: 1, 1
- sedoheptulose bisphosphate bypass: 1, 2
- pentose phosphate pathway (oxidative branch) I: 1, 1
- 2'-deoxymugineic acid phytosiderophore biosynthesis: 1, 1
- superpathway of pentose and pentitol degradation: 1, 1
- enterobacterial common antigen biosynthesis: 1, 0
- poly(ribitol phosphate) wall teichoic acid biosynthesis I (B. subtilis): 1, 0

Biomass reaction GramPositiveBiomass auto biomass: 41.2914 ATP + 0.00793966 NAD + 0.00793966 NADP + 0.00793966 CoA + 0.00793966 FAD + 0.00793966 Pyridoxal phosphate + 0.00793966 S-Adenosyl-L-methionine + 0.261005 L-Glutamate + 0.00793966 Heme + 0.00793966 Mn2+ + 0.409331 Glycine + 0.00793966 Zn2+ + 0.267561 L-Alanine + 0.0424026 GTP + 0.323695 L-Lysine + 0.148326 L-Aspartate + 0.00793966 GSH + 0.00793966 Sulfate + 0.193398 L-Arginine + 0.0261242 CTP + 0.261005 L-Glutamine + 0.216753 L-Serine + 0.00793966 TPP + 0.00793966 Cu2+ + 0.113498 L-Methionine + 0.0282247 UTP + 0.00793966 Ca2+ + 0.0544956 L-Tryptophan + 0.176189 L-Phenylalanine + 41.257 H+ + 0.11104 L-Tyrosine + 0.056954 L-Cysteine + 0.00793966 Tetrahydrofolate + 0.00793966 Cl- + 0.34746 L-Leucine + 0.0145042 dATP + 0.00793966 Putrescine + 0.0819482 L-Histidine + 0.161028 L-Proline + 0.148326 L-Asparagine + 0.00793966 Co2+ + 0.307716 L-Valine + 0.186842 L-Threonine + 0.00793966 Calomide + 0.00793966 10-Formyltetrahydrofolate + 0.00793966 K+ + 0.00793966 Riboflavin + 0.0123703 dGTP + 0.00793966 Mg + 0.00793966 Spermidine + 0.270429 L-Isoleucine + 0.00793966 5-Methyltetrahydrofolate + 0.0123703 dCTP + 0.0145042 TTP + 0.00793966 Siroheme + 0.00180606 Bactoprenyl diphosphate + 0.00793966 Fe2+ + 0.00793966 fe3 + 0.00180606 tcam + 0.00793966 ACP + 0.00793966 2-Demethylmenaquinone 8 + 0.00793966 Menaquinone 8 + 0.00858713 phosphatidylethanolamine dioctadecanoyl + 0.00858713 Phosphatidylglycerol dioctadecanoyl + 0.00793966 Ubiquinone-8 + 0.00180606 Peptidoglycan polymer (n subunits) + 0.00180606 glycerol teichoic acid (n=45), linked, unsubstituted + 0.00180606 glycerol teichoic acid (n=45), linked, D-ala substituted + 0.00180606 glycerol teichoic acid (n=45), linked, glucose substituted + 0.00858713 Diisoheptadecanoylphosphatidylethanolamine + 0.00858713 Dianteisoheptadecanoylphosphatidylethanolamine + 0.00858713 Diisoheptadecanoylphosphatidylglycerol + 0.00858713 Dianteisoheptadecanoylphosphatidylglycerol + 0.00180606 Stearoyllipoteichoic acid (n=24), linked, unsubstituted + 0.00180606 Isoheptadecanoyllipoteichoic acid (n=24), linked, unsubstituted + 0.00180606 Anteisoheptadecanoyllipoteichoic acid (n=24), linked, unsubstituted + 0.00180606 Stearoyllipoteichoic acid (n=24), linked, glucose substituted + 0.00180606 Isoheptadecanoyllipoteichoic acid (n=24), linked, glucose substituted + 0.00180606 Anteisoheptadecanoyllipoteichoic acid (n=24), linked, glucose substituted + 0.00180606 Stearoyllipoteichoic acid (n=24), linked, N-acetyl-D-glucosamine + 0.00180606 Isoheptadecanoyllipoteichoic acid (n=24), linked, N-acetyl-D-glucosamine + 0.00180606 Anteisoheptadecanoyllipoteichoic acid (n=24), linked, N-acetyl-D-glucosamine + 0.00180606 Stearoyllipoteichoic acid (n=24), linked, D-alanine substituted + 0.00180606 Isoheptadecanoyllipoteichoic acid (n=24), linked, D-alanine substituted + 0.00180606 Anteisoheptadecanoyllipoteichoic acid (n=24), linked, D-alanine substituted + 0.00858713 Stearoylcardiolipin (B. subtilis) + 0.00858713 Isoheptadecanoylcardiolipin (B. subtilis) + 0.00858713 Anteisoheptadecanoylcardiolipin (B. subtilis) + Protein biosynthesis + DNA replication + RNA transcription => 45.354 H2O + 41.257 ADP + 41.2491 Phosphate + 0.184895 PPi + 0.00793966 Dimethylbenzimidazole + 0.00793966 Cobinamide + Biomass + 0.00793966 apo-ACP + 0.00722423 Peptidoglycan polymer (n-1 subunits)